One subsystem of AGORA2 Lactobacillus iners AB 1, a genome-scale metabolic model of Lactobacillus iners AB 1, version 2.01: 5 reactions and 2 genes.
Reactions are grouped by the subsystem they have in other AGORA2 strains.

1. Isoleucine Transaminase, EC 2.6.1.42
   2-Oxoglutarate + L-isoleucine <-> 3-methyl-2-oxopentanoate + L-glutamate  (cytoplasm)
   Rhea 24804; KEGG R02199; MetaNetX MNXR96228

2. 2-oxoisovalerate dehydrogenase (acylating; 3-methyl-2-oxopentanoate), EC 1.2.1.25
   3-methyl-2-oxopentanoate + CoA + NAD+ -> 2-methylbutanoyl-CoA(4-) + CO2 + NADH  (cytoplasm)
   MetaNetX MNXR79602

3. Leucine Transaminase, EC 2.6.1.42, 2.6.1.6, 2.6.1.67
   2-Oxoglutarate + L-leucine <-> 4-methyl-2-oxopentanoate + L-glutamate  (cytoplasm)
   Rhea 18324; KEGG R01090; MetaNetX MNXR96229

4. 2-oxoisovalerate dehydrogenase (acylating; 4-methyl-2-oxopentaoate), EC 1.2.1.25
   4-methyl-2-oxopentanoate + CoA + NAD+ <-> CO2 + Isovaleryl-CoA + NADH  (cytoplasm)
   MetaNetX MNXR3955

5. 2-Methylacetyl-CoA thiolase, EC 2.3.1.16
   2-methylacetoacetyl-CoA(4-) + CoA -> Acetyl-CoA + Propanoyl-CoA  (cytoplasm)
   Genes: WP_006729604.1 or LINAB1_RS0100495
   MetaNetX MNXR342

Genes: WP_006729604.1, LINAB1_RS0100495

Subsystem: Valine, leucine, and isoleucine metabolism